iJO1366b (sDiegoMart/coralme): Transport, Inner Membrane (part 2 of 2)
Organism: Escherichia coli str. K-12 substr. MG1655
330 reactions and 245 genes.

- L-Isoleucine [periplasm] + H+ [periplasm] <=> L-Isoleucine [cytosol] + H+ [cytosol]. L-isoleucine reversible transport via proton symport (periplasm), encoded by brnQ [b0401].
- Sodium [periplasm] + myo-Inositol [periplasm] => Sodium [cytosol] + myo-Inositol [cytosol]. Na+/myo-inositol symporter (periplasm), encoded by yidK [b3679].
- Inosine [periplasm] + H+ [periplasm] => H+ [cytosol] + Inosine [cytosol]. inosine transport in via proton symport (periplasm), encoded by nupG [b2964].
- Inosine [periplasm] + H+ [periplasm] <=> H+ [cytosol] + Inosine [cytosol]. inosine transport in via proton symport, reversible (periplasm), encoded by xapB [b2406].
- H2O [cytosol] + ATP [cytosol] + Isethionic acid [periplasm] => Isethionic acid [cytosol] + H+ [cytosol] + ADP [cytosol] + Phosphate [cytosol]. isethionate transport via ABC system (periplasm), encoded by tauA [b0365] and tauB [b0366] and tauC [b0367] or ssuC [b0934] and ssuB [b0933] and ssuA [b0936].
- H2O [cytosol] + ATP [cytosol] + KDO(2)-lipid IV(A) [cytosol] => KDO(2)-lipid IV(A) [periplasm] + H+ [cytosol] + ADP [cytosol] + Phosphate [cytosol]. KDO(2)-lipid IV A transport via ABC system (periplasm), encoded by msbA [b0914].
- H+ [periplasm] + L-Lactate [periplasm] <=> L-Lactate [cytosol] + H+ [cytosol]. L-lactate reversible transport via proton symport (periplasm), encoded by lldP [b3603] or glcA [b2975].
- L-alanine-D-glutamate [periplasm] + H+ [periplasm] => L-alanine-D-glutamate [cytosol] + H+ [cytosol]. L-alanyl-D-glutamate transport in via proton symport (periplasm), encoded by dtpA [b1634] or dtpB [b3496] or dtpC [b4130] or dtpD [b0709].
- L-alanine-L-glutamate [periplasm] + H+ [periplasm] => L-alanine-L-glutamate [cytosol] + H+ [cytosol]. L-alanyl-L-glutamate transport in via proton symport (periplasm), encoded by dtpA [b1634] or dtpB [b3496] or dtpC [b4130] or dtpD [b0709].
- ATP [cytosol] + H2O [cytosol] + L-Leucine [periplasm] => L-Leucine [cytosol] + H+ [cytosol] + ADP [cytosol] + Phosphate [cytosol]. L-leucine transport via ABC system (periplasm), encoded by livJ [b3460] and livM [b3456] and livH [b3457] and livF [b3454] and livG [b3455] or livK [b3458] and livM [b3456] and livH [b3457] and livF [b3454] and livG [b3455].
- L-Leucine [periplasm] + H+ [periplasm] <=> L-Leucine [cytosol] + H+ [cytosol]. L-leucine reversible transport via proton symport (periplasm), encoded by brnQ [b0401].
- Lipoate [periplasm] + H+ [periplasm] => H+ [cytosol] + Lipoate [cytosol]. Lipoate transport via proton symport (periplasm), no gene assigned.
- L-Lyxose [periplasm] + H+ [periplasm] => H+ [cytosol] + L-Lyxose [cytosol]. L-Lyxose transport via proton symport (periplasm), encoded by rhaT [b3907].
- D-Malate [periplasm] + 2 H+ [periplasm] => D-Malate [cytosol] + 2 H+ [cytosol]. D-Malate transport via proton symport (2 H) (periplasm), encoded by dctA [b3528].
- H2O [cytosol] + ATP [cytosol] + Maltohexaose [periplasm] => Maltohexaose [cytosol] + H+ [cytosol] + ADP [cytosol] + Phosphate [cytosol]. maltohexaose transport via ABC system (periplasm), encoded by malE [b4034] and malK [b4035] and malF [b4033] and malG [b4032].
- H2O [cytosol] + ATP [cytosol] + Maltopentaose [periplasm] => H+ [cytosol] + ADP [cytosol] + Maltopentaose [cytosol] + Phosphate [cytosol]. maltopentaose transport via ABC system (periplasm), encoded by malE [b4034] and malK [b4035] and malF [b4033] and malG [b4032].
- H2O [cytosol] + ATP [cytosol] + Maltotriose [periplasm] => H+ [cytosol] + ADP [cytosol] + Phosphate [cytosol] + Maltotriose [cytosol]. Maltotriose transport via ABC system (periplasm) (EC 3.6.3), encoded by malE [b4034] and malK [b4035] and malF [b4033] and malG [b4032].
- H2O [cytosol] + ATP [cytosol] + Maltotetraose [periplasm] => Maltotetraose [cytosol] + H+ [cytosol] + ADP [cytosol] + Phosphate [cytosol]. maltotetraose transport via ABC system (periplasm) (EC 3.6.3), encoded by malE [b4034] and malK [b4035] and malF [b4033] and malG [b4032].
- H2O [cytosol] + ATP [cytosol] + Maltose [periplasm] => H+ [cytosol] + ADP [cytosol] + Maltose [cytosol] + Phosphate [cytosol]. maltose transport via ABC system (periplasm) (EC 3.6.3.19), encoded by malE [b4034] and malK [b4035] and malF [b4033] and malG [b4032].
- Phosphoenolpyruvate [cytosol] + Maltose [periplasm] => Pyruvate [cytosol] + Maltose 6'-phosphate [cytosol]. maltose transport via PEP:Pyr PTS (periplasm), encoded by ptsH [b2415] and crr [b2417] and ptsI [b2416] and malX [b1621].
- D-Mannose 6-phosphate [periplasm] + 2 Phosphate [cytosol] => 2 Phosphate [periplasm] + D-Mannose 6-phosphate [cytosol]. Mannose-6-phosphate transport via phosphate antiport (periplasm), encoded by uhpT [b3666].
- Phosphoenolpyruvate [cytosol] + 2(alpha-D-Mannosyl)-D-glycerate [periplasm] => 2(alpha-D-Mannosyl-6-phosphate)-D-glycerate [cytosol] + Pyruvate [cytosol]. 2-O-alpha-mannosyl-D-glycerate transport via PEP:Pyr PTS (periplasm), encoded by ptsH [b2415] and mngA [b0731] and ptsI [b2416].
- Phosphoenolpyruvate [cytosol] + D-Mannose [periplasm] => Pyruvate [cytosol] + D-Mannose 6-phosphate [cytosol]. D-mannose transport via PEP:Pyr PTS (periplasm), encoded by ptsH [b2415] and manY [b1818] and ptsI [b2416] and manX [b1817] and manZ [b1819].
- Methanol [periplasm] <=> Methanol [cytosol]. Methanol reversible transport via diffusion (periplasm), spontaneous (no gene).
- H2O [cytosol] + ATP [cytosol] + D-Methionine [periplasm] => H+ [cytosol] + ADP [cytosol] + Phosphate [cytosol] + D-Methionine [cytosol]. D-methionine transport via ABC system (periplasm), encoded by metQ [b0197] and metI [b0198] and metN [b0199].
- L-Methionine Sulfoxide [periplasm] + ATP [cytosol] + H2O [cytosol] => L-Methionine Sulfoxide [cytosol] + H+ [cytosol] + ADP [cytosol] + Phosphate [cytosol]. L-methionine S-oxide transport via ABC system (periplasm), no gene assigned.
- H2O [cytosol] + ATP [cytosol] + L-methionine-R-sulfoxide [periplasm] => H+ [cytosol] + ADP [cytosol] + L-methionine-R-sulfoxide [cytosol] + Phosphate [cytosol]. L-methionine R-oxide transport via ABC system (periplasm), no gene assigned.
- H2O [cytosol] + L-Methionine [periplasm] + ATP [cytosol] => ADP [cytosol] + H+ [cytosol] + L-Methionine [cytosol] + Phosphate [cytosol]. L-methionine transport via ABC system (periplasm), encoded by metQ [b0197] and metI [b0198] and metN [b0199].
- S-Methyl-L-methionine [periplasm] + H+ [periplasm] => H+ [cytosol] + S-Methyl-L-methionine [cytosol]. S-methylmethionine permease (periplasm), encoded by mmuP [b0260].
- Phosphoenolpyruvate [cytosol] + D-Mannitol [periplasm] => Pyruvate [cytosol] + D-Mannitol 1-phosphate [cytosol]. mannitol transport via PEP:Pyr PTS (periplasm), encoded by ptsH [b2415] and ptsI [b2416] and mtlA [b3599].
- Mn2+ [periplasm] + H+ [periplasm] => Mn2+ [cytosol] + H+ [cytosol]. manganese (Mn+2) transport in via proton symport (periplasm), encoded by mntH [b2392].
- H2O [cytosol] + ATP [cytosol] + methanesulfonate [periplasm] => methanesulfonate [cytosol] + H+ [cytosol] + ADP [cytosol] + Phosphate [cytosol]. methanesulfonate transport via ABC system (periplasm), encoded by ssuC [b0934] and ssuB [b0933] and ssuA [b0936].
- Nicotinate [periplasm] => Nicotinate [cytosol]. Nicotinic acid uptake (periplasm), no gene assigned.
- NMN [periplasm] => NMN [cytosol]. NMN permease (periplasm), encoded by pnuC [b0751].
- H2O [cytosol] + NMN [periplasm] => alpha-D-Ribose 5-phosphate [cytosol] + H+ [cytosol] + Nicotinamide [cytosol]. NMN transport via NMN glycohydrolase (periplasm) (EC 3.2.2.14), no gene assigned.
- 2 H+ [periplasm] + Orotate [periplasm] => Orotate [cytosol] + 2 H+ [cytosol]. Orotate transport via proton symport (2 H) (periplasm), encoded by dctA [b3528].
- H2O [cytosol] + ATP [cytosol] + 1,2-didodecanoyl-sn-glycerol 3-phosphate [cytosol] => 1,2-didodecanoyl-sn-glycerol 3-phosphate [periplasm] + ADP [cytosol] + Phosphate [cytosol] + H+ [cytosol]. phosphatidate transport via ABC system (n-C12:0, periplasm), encoded by msbA [b0914].
- H2O [cytosol] + 1,2-ditetradecanoyl-sn-glycerol 3-phosphate [cytosol] + ATP [cytosol] => 1,2-ditetradecanoyl-sn-glycerol 3-phosphate [periplasm] + H+ [cytosol] + ADP [cytosol] + Phosphate [cytosol]. phosphatidate transport via ABC system (n-C14:0, periplasm), encoded by msbA [b0914].
- H2O [cytosol] + ATP [cytosol] + 1,2-ditetradec-7-enoyl-sn-glycerol 3-phosphate [cytosol] => 1,2-ditetradec-7-enoyl-sn-glycerol 3-phosphate [periplasm] + H+ [cytosol] + ADP [cytosol] + Phosphate [cytosol]. phosphatidate transport via ABC system (n-C14:1, periplasm), encoded by msbA [b0914].
- H2O [cytosol] + ATP [cytosol] + 1,2-dihexadecanoyl-sn-glycerol 3-phosphate [cytosol] => 1,2-dihexadecanoyl-sn-glycerol 3-phosphate [periplasm] + H+ [cytosol] + ADP [cytosol] + Phosphate [cytosol]. phosphatidate transport via ABC system (n-C16:0, periplasm), encoded by msbA [b0914].
- H2O [cytosol] + ATP [cytosol] + 1,2-dihexadec-9-enoyl-sn-glycerol 3-phosphate [cytosol] => 1,2-dihexadec-9-enoyl-sn-glycerol 3-phosphate [periplasm] + H+ [cytosol] + ADP [cytosol] + Phosphate [cytosol]. phosphatidate transport via ABC system (n-C16:1, periplasm), encoded by msbA [b0914].
- H2O [cytosol] + ATP [cytosol] + 1,2-dioctadecanoyl-sn-glycerol 3-phosphate [cytosol] => 1,2-dioctadecanoyl-sn-glycerol 3-phosphate [periplasm] + H+ [cytosol] + ADP [cytosol] + Phosphate [cytosol]. phosphatidate transport via ABC system (n-C18:0, periplasm), encoded by msbA [b0914].
- H2O [cytosol] + ATP [cytosol] + 1,2-dioctadec-11-enoyl-sn-glycerol 3-phosphate [cytosol] => 1,2-dioctadec-11-enoyl-sn-glycerol 3-phosphate [periplasm] + H+ [cytosol] + ADP [cytosol] + Phosphate [cytosol]. phosphatidate transport via ABC system (n-C18:1, periplasm), encoded by msbA [b0914].
- Phenylacetaldehyde [periplasm] + H+ [periplasm] <=> H+ [cytosol] + Phenylacetaldehyde [cytosol]. phenylacetaldehyde reversible transport via proton symport (periplasm), no gene assigned.
- phosphatidylethanolamine (didodecanoyl, n-C12:0) [cytosol] + H2O [cytosol] + ATP [cytosol] => phosphatidylethanolamine (didodecanoyl, n-C12:0) [periplasm] + H+ [cytosol] + ADP [cytosol] + Phosphate [cytosol]. phosphatidylethanolamine transport via ABC system (n-C12:0, periplasm), encoded by msbA [b0914].
- H2O [cytosol] + ATP [cytosol] + phosphatidylethanolamine (ditetradecanoyl, n-C14:0) [cytosol] => phosphatidylethanolamine (ditetradecanoyl, n-C14:0) [periplasm] + H+ [cytosol] + ADP [cytosol] + Phosphate [cytosol]. phosphatidylethanolamine transport via ABC system (n-C14:0, periplasm), encoded by msbA [b0914].
- H2O [cytosol] + ATP [cytosol] + phosphatidylethanolamine (ditetradec-7-enoyl, n-C14:1) [cytosol] => phosphatidylethanolamine (ditetradec-7-enoyl, n-C14:1) [periplasm] + H+ [cytosol] + ADP [cytosol] + Phosphate [cytosol]. phosphatidylethanolamine transport via ABC system (n-C14:1, periplasm), encoded by msbA [b0914].
- H2O [cytosol] + ATP [cytosol] + phosphatidylethanolamine (dihexadecanoyl, n-C16:0) [cytosol] => phosphatidylethanolamine (dihexadecanoyl, n-C16:0) [periplasm] + H+ [cytosol] + ADP [cytosol] + Phosphate [cytosol]. phosphatidylethanolamine transport via ABC system (n-C16:0, periplasm), encoded by msbA [b0914].
- H2O [cytosol] + ATP [cytosol] + phosphatidylethanolamine (dihexadec-9enoyl, n-C16:1) [cytosol] => phosphatidylethanolamine (dihexadec-9enoyl, n-C16:1) [periplasm] + H+ [cytosol] + ADP [cytosol] + Phosphate [cytosol]. phosphatidylethanolamine transport via ABC system (n-C16:1, periplasm), encoded by msbA [b0914].
- H2O [cytosol] + phosphatidylethanolamine (dioctadecanoyl, n-C18:0) [cytosol] + ATP [cytosol] => phosphatidylethanolamine (dioctadecanoyl, n-C18:0) [periplasm] + H+ [cytosol] + ADP [cytosol] + Phosphate [cytosol]. phosphatidylethanolamine transport via ABC system (n-C18:0, periplasm), encoded by msbA [b0914].
- H2O [cytosol] + ATP [cytosol] + phosphatidylethanolamine (dioctadec-11-enoyl, n-C18:1) [cytosol] => phosphatidylethanolamine (dioctadec-11-enoyl, n-C18:1) [periplasm] + H+ [cytosol] + ADP [cytosol] + Phosphate [cytosol]. phosphatidylethanolamine transport via ABC system (n-C18:1, periplasm), encoded by msbA [b0914].
- H2O [cytosol] + ATP [cytosol] + Phosphatidylglycerol (didodecanoyl, n-C12:0) [cytosol] => Phosphatidylglycerol (didodecanoyl, n-C12:0) [periplasm] + H+ [cytosol] + ADP [cytosol] + Phosphate [cytosol]. phosphatidylglycerol transport via ABC system (n-C12:0, periplasm), encoded by msbA [b0914].
- ATP [cytosol] + H2O [cytosol] + Phosphatidylglycerol (ditetradecanoyl, n-C14:0) [cytosol] => Phosphatidylglycerol (ditetradecanoyl, n-C14:0) [periplasm] + H+ [cytosol] + ADP [cytosol] + Phosphate [cytosol]. phosphatidylglycerol transport via ABC system (n-C14:0, periplasm), encoded by msbA [b0914].
- H2O [cytosol] + ATP [cytosol] + Phosphatidylglycerol (ditetradec-7-enoyl, n-C14:1) [cytosol] => Phosphate [cytosol] + H+ [cytosol] + ADP [cytosol] + Phosphatidylglycerol (ditetradec-7-enoyl, n-C14:1) [periplasm]. phosphatidylglycerol transport via ABC system (n-C14:1, periplasm), encoded by msbA [b0914].
- H2O [cytosol] + ATP [cytosol] + Phosphatidylglycerol (dihexadecanoyl, n-C16:0) [cytosol] => Phosphate [cytosol] + Phosphatidylglycerol (dihexadecanoyl, n-C16:0) [periplasm] + H+ [cytosol] + ADP [cytosol]. phosphatidylglycerol transport via ABC system (n-C16:0, periplasm), encoded by msbA [b0914].
- H2O [cytosol] + ATP [cytosol] + Phosphatidylglycerol (dihexadec-9-enoyl, n-C16:1) [cytosol] => Phosphatidylglycerol (dihexadec-9-enoyl, n-C16:1) [periplasm] + H+ [cytosol] + ADP [cytosol] + Phosphate [cytosol]. phosphatidylglycerol transport via ABC system (n-C16:1, periplasm), encoded by msbA [b0914].
- H2O [cytosol] + ATP [cytosol] + Phosphatidylglycerol (dioctadecanoyl, n-C18:0) [cytosol] => ADP [cytosol] + H+ [cytosol] + Phosphatidylglycerol (dioctadecanoyl, n-C18:0) [periplasm] + Phosphate [cytosol]. phosphatidylglycerol transport via ABC system (n-C18:0, periplasm), encoded by msbA [b0914].
- H2O [cytosol] + ATP [cytosol] + Phosphatidylglycerol (dioctadec-11-enoyl, n-C18:1) [cytosol] => Phosphatidylglycerol (dioctadec-11-enoyl, n-C18:1) [periplasm] + H+ [cytosol] + ADP [cytosol] + Phosphate [cytosol]. phosphatidylglycerol transport via ABC system (n-C18:1, periplasm), encoded by msbA [b0914].
- H2O [cytosol] + ATP [cytosol] + Phosphatidylglycerophosphate (didodecanoyl, n-C12:0) [cytosol] => H+ [cytosol] + ADP [cytosol] + Phosphate [cytosol] + Phosphatidylglycerophosphate (didodecanoyl, n-C12:0) [periplasm]. phosphatidylglycerophosphate transport via ABC system (n-C12:0, periplasm), encoded by msbA [b0914].
- H2O [cytosol] + ATP [cytosol] + Phosphatidylglycerophosphate (ditetradecanoyl, n-C14:0) [cytosol] => Phosphate [cytosol] + H+ [cytosol] + ADP [cytosol] + Phosphatidylglycerophosphate (ditetradecanoyl, n-C14:0) [periplasm]. phosphatidylglycerophosphate transport via ABC system (n-C14:0, periplasm), encoded by msbA [b0914].
- H2O [cytosol] + ATP [cytosol] + Phosphatidylglycerophosphate (ditetradec-7-enoyl, n-C14:1) [cytosol] => Phosphatidylglycerophosphate (ditetradec-7-enoyl, n-C14:1) [periplasm] + H+ [cytosol] + ADP [cytosol] + Phosphate [cytosol]. phosphatidylglycerophosphate transport via ABC system (n-C14:1, periplasm), encoded by msbA [b0914].
- H2O [cytosol] + ATP [cytosol] + Phosphatidylglycerophosphate (dihexadecanoyl, n-C16:0) [cytosol] => Phosphatidylglycerophosphate (dihexadecanoyl, n-C16:0) [periplasm] + H+ [cytosol] + ADP [cytosol] + Phosphate [cytosol]. phosphatidylglycerophosphate transport via ABC system (n-C16:0, periplasm), encoded by msbA [b0914].
- H2O [cytosol] + ATP [cytosol] + Phosphatidylglycerophosphate (dihexadec-9-enoyl, n-C16:1) [cytosol] => Phosphate [cytosol] + Phosphatidylglycerophosphate (dihexadec-9-enoyl, n-C16:1) [periplasm] + H+ [cytosol] + ADP [cytosol]. phosphatidylglycerophosphate transport via ABC system (n-C16:1, periplasm), encoded by msbA [b0914].
- H2O [cytosol] + ATP [cytosol] + Phosphatidylglycerophosphate (dioctadecanoyl, n-C18:0) [cytosol] => H+ [cytosol] + ADP [cytosol] + Phosphate [cytosol] + Phosphatidylglycerophosphate (dioctadecanoyl, n-C18:0) [periplasm]. phosphatidylglycerophosphate transport via ABC system (n-C18:0, periplasm), encoded by msbA [b0914].
- H2O [cytosol] + ATP [cytosol] + Phosphatidylglycerophosphate (dioctadec-11-enoyl, n-C18:1) [cytosol] => Phosphatidylglycerophosphate (dioctadec-11-enoyl, n-C18:1) [periplasm] + H+ [cytosol] + ADP [cytosol] + Phosphate [cytosol]. phosphatidylglycerophosphate transport via ABC system (n-C18:1, periplasm), encoded by msbA [b0914].
- H2O [cytosol] + ATP [cytosol] + Protoheme [cytosol] => H+ [cytosol] + ADP [cytosol] + Phosphate [cytosol] + Protoheme [periplasm]. protoheme transport via ABC system (periplasm) (EC 3.6.3.41), encoded by ccmB [b2200] and ccmA [b2201] and ccmE [b2197] and ccmD [b2198] and ccmC [b2199].
- L-Phenylalanine [periplasm] + H+ [periplasm] <=> H+ [cytosol] + L-Phenylalanine [cytosol]. L-phenylalanine reversible transport via proton symport (periplasm), encoded by yddG [b1473] or aroP [b0112] or pheP [b0576].
- Sodium [periplasm] + (R)-Pantothenate [periplasm] => Sodium [cytosol] + (R)-Pantothenate [cytosol]. Pantothenate sodium symporter (periplasm), encoded by panF [b3258].
- Propanal [cytosol] <=> Propanal [periplasm]. propanal transport via channel (periplasm), no gene assigned.
- Sodium [periplasm] + Propionate (n-C3:0) [periplasm] => Propionate (n-C3:0) [cytosol] + Sodium [cytosol]. Na+/Propionate symporter (periplasm), encoded by putP [b1015].
- Phenylpropanoate [periplasm] + H+ [periplasm] <=> Phenylpropanoate [cytosol] + H+ [cytosol]. 3-phenylpropionate transport via proton symport, reversible (periplasm), encoded by hcaT [b2536].
- H2O [cytosol] + ATP [cytosol] + L-Prolinylglycine [periplasm] => L-Prolinylglycine [cytosol] + H+ [cytosol] + ADP [cytosol] + Phosphate [cytosol]. L-Prolinylglycine (Pro-Gly) transport via ABC system (periplasm), encoded by dppF [b3540] and dppD [b3541] and dppC [b3542] and dppB [b3543] and dppA [b3544].
- H2O [cytosol] + ATP [cytosol] + L-Proline [periplasm] => L-Proline [cytosol] + H+ [cytosol] + ADP [cytosol] + Phosphate [cytosol]. L-proline transport via ABC system (periplasm), encoded by proW [b2678] and proV [b2677] and proX [b2679].
- L-Proline [periplasm] + H+ [periplasm] <=> L-Proline [cytosol] + H+ [cytosol]. L-proline reversible transport via proton symport (periplasm), encoded by proP [b4111].
- L-Proline [periplasm] + Sodium [periplasm] => L-Proline [cytosol] + Sodium [cytosol]. Na+/Proline-L symporter (periplasm), encoded by putP [b1015].
- H+ [periplasm] + psicoselysine [periplasm] => psicoselysine [cytosol] + H+ [cytosol]. psicoselysine transport via proton symport (periplasm), encoded by frlA [b3370].
- H2O [cytosol] + ATP [cytosol] + Putrescine [periplasm] => H+ [cytosol] + ADP [cytosol] + Putrescine [cytosol] + Phosphate [cytosol]. putrescine transport via ABC system (periplasm) (EC 3.6.3.31), encoded by potI [b0857] and potH [b0856] and potF [b0854] and potG [b0855] or potC [b1124] and potB [b1125] and potA [b1126] and potD [b1123] or ydcV [b1443] and ydcU [b1442] and ydcS [b1440] and ydcT [b1441].
- Putrescine [periplasm] + Ornithine [cytosol] <=> Putrescine [cytosol] + Ornithine [periplasm]. putrescine/ornithine antiporter (periplasm), encoded by potE [b0692].
- Ornithine [cytosol] + L-Arginine [periplasm] <=> Ornithine [periplasm] + L-Arginine [cytosol]. arginine/ornithine antiporter (periplasm), encoded by ydgI [b1605].
- Agmatine [cytosol] + L-Arginine [periplasm] <=> Agmatine [periplasm] + L-Arginine [cytosol]. Arginine/agmatine antiport (periplasm), encoded by adiC [b4115].
- L-Arginine [cytosol] + H+ [periplasm] => H+ [cytosol] + L-Arginine [periplasm]. L-arginine transport out via proton antiport (cytoplasm to periplasm), encoded by argO [b2923].
- H2O [cytosol] + ATP [cytosol] + L-Arginine [periplasm] => L-Arginine [cytosol] + H+ [cytosol] + ADP [cytosol] + Phosphate [cytosol]. L-arginine transport via ABC system (periplasm) (EC 3.6.3.21), encoded by hisQ [b2308] and argT [b2310] and hisM [b2307] and hisP [b2306] or artP [b0864] and artQ [b0862] and artI [b0863] and artJ [b0860] and artM [b0861].
- H2O [cytosol] + ATP [cytosol] + Ornithine [periplasm] => Ornithine [cytosol] + H+ [cytosol] + ADP [cytosol] + Phosphate [cytosol]. ornithine transport via ABC system (periplasm) (EC 3.6.3.21), encoded by hisQ [b2308] and argT [b2310] and hisM [b2307] and hisP [b2306].
- Putrescine [periplasm] + H+ [periplasm] => Putrescine [cytosol] + H+ [cytosol]. putrescine transport in via proton symport, encoded by puuP [b1296] or potE [b0692].
- Pyridoxamine [periplasm] => Pyridoxamine [cytosol]. pyridoxamine import, no gene assigned.
- Pyridoxine [periplasm] => Pyridoxine [cytosol]. pyridoxine import, no gene assigned.
- Pyridoxal [periplasm] => Pyridoxal [cytosol]. pyridoxal import, no gene assigned.
- Quinate [periplasm] <=> Quinate [cytosol]. Quinate transport (periplasm), no gene assigned.
- H2O [cytosol] + ATP [cytosol] + D-Ribose [periplasm] => H+ [cytosol] + ADP [cytosol] + Phosphate [cytosol] + D-Ribose [cytosol]. D-ribose transport via ABC system (periplasm) (EC 3.6.3.17), encoded by ytfR [b4485] and yjfF [b4231] and ytfQ [b4227] and ytfT [b4230] or rbsB [b3751] and rbsC [b3750] and rbsD [b3748] and rbsA [b3749] or alsB [b4088] and alsA [b4087] and alsC [b4086].
- L-Rhamnose [periplasm] + H+ [periplasm] => L-Rhamnose [cytosol] + H+ [cytosol]. L-rhamnose transport via proton symport (periplasm), encoded by rhaT [b3907].
- Phosphoenolpyruvate [cytosol] + D-Sorbitol [periplasm] => Pyruvate [cytosol] + D-Sorbitol 6-phosphate [cytosol]. D-sorbitol transport via PEP:Pyr PTS (periplasm), encoded by ptsH [b2415] and srlB [b2704] and ptsI [b2416] and srlE [b2703] and srlA [b2702].
- L-Serine [periplasm] + H+ [periplasm] <=> L-Serine [cytosol] + H+ [cytosol]. L-serine reversible transport via proton symport (periplasm), encoded by sdaC [b2796] or tdcC [b3116].
- Sodium [periplasm] + L-Serine [periplasm] => L-Serine [cytosol] + Sodium [cytosol]. L-serine via sodium symport (periplasm), encoded by sstT [b3089].
- H+ [periplasm] + Shikimate [periplasm] => Shikimate [cytosol] + H+ [cytosol]. shikimate transport in via proton symport (periplasm), encoded by shiA [b1981].
- Sucrose [periplasm] + Phosphoenolpyruvate [cytosol] => Sucrose 6-phosphate [cytosol] + Pyruvate [cytosol]. sucrose transport via PEP:Pyr  (periplasm), encoded by ptsH [b2415] and murP [b2429] and crr [b2417] and ptsI [b2416].
- H2O [cytosol] + sulfoacetate [periplasm] + ATP [cytosol] => sulfoacetate [cytosol] + H+ [cytosol] + ADP [cytosol] + Phosphate [cytosol]. sulfoacetate transport via ABC system (periplasm), encoded by ssuC [b0934] and ssuB [b0933] and ssuA [b0936].
- D-tartrate [periplasm] + 3 H+ [periplasm] => D-tartrate [cytosol] + 3 H+ [cytosol]. D-tartrate transport via proton symport (3 H) (periplasm), encoded by dcuB [b4123].
- H2O [cytosol] + ATP [cytosol] + Taurine [periplasm] => Taurine [cytosol] + H+ [cytosol] + ADP [cytosol] + Phosphate [cytosol]. taurine transport via ABC system (periplasm) (EC 3.6.3.36), encoded by tauA [b0365] and tauB [b0366] and tauC [b0367].
- Thymidine [periplasm] + H+ [periplasm] => H+ [cytosol] + Thymidine [cytosol]. thymidine transport in via proton symport (periplasm), encoded by nupC [b2393] or nupG [b2964].
- Thymidine [periplasm] + H+ [periplasm] <=> H+ [cytosol] + Thymidine [cytosol]. thymidine transport in via proton symport, reversible (periplasm), encoded by xapB [b2406].
- H2O [cytosol] + ATP [cytosol] + Thiamin [periplasm] => Thiamin [cytosol] + H+ [cytosol] + ADP [cytosol] + Phosphate [cytosol]. thiamine transport via ABC system (periplasm), encoded by thiP [b0067] and thiQ [b0066] and thiB [b0068].
- H+ [periplasm] + Thymine [cytosol] => H+ [cytosol] + Thymine [periplasm]. thymine transport out via proton antiport (periplasm), no gene assigned.
- Phosphoenolpyruvate [cytosol] + Trehalose [periplasm] => alpha,alpha'-Trehalose 6-phosphate [cytosol] + Pyruvate [cytosol]. trehalose transport via PEP:Pyr PTS (periplasm) (EC 2.7.1.69), encoded by ptsH [b2415] and crr [b2417] and ptsI [b2416] and treB [b4240].
- H+ [periplasm] + L-Tryptophan [periplasm] <=> L-Tryptophan [cytosol] + H+ [cytosol]. L-tryptophan reversible transport via proton symport (periplasm), encoded by mtr [b3161] or tnaB [b3709] or yddG [b1473] or aroP [b0112].
- L-Tyrosine [periplasm] + H+ [periplasm] <=> H+ [cytosol] + L-Tyrosine [cytosol]. L-tyrosine reversible transport via proton symport (periplasm), encoded by yddG [b1473] or tyrP [b1907] or aroP [b0112] or pheP [b0576].
- Uracil [periplasm] + H+ [periplasm] => Uracil [cytosol] + H+ [cytosol]. uracil transport in via proton symport (periplasm), encoded by uraA [b2497].
- Uracil [periplasm] + H+ [periplasm] <=> Uracil [cytosol] + H+ [cytosol]. uracil transport in via proton symport, reversible (periplasm), encoded by rutG [b1006].
- Urea [periplasm] <=> Urea [cytosol]. Urea transport via facilitate diffusion (periplasm), encoded by glpF [b3927].
- Uridine [periplasm] + H+ [periplasm] => Uridine [cytosol] + H+ [cytosol]. uridine transport in via proton symport (periplasm), encoded by nupC [b2393] or nupG [b2964].
- Uridine [periplasm] + H+ [periplasm] <=> Uridine [cytosol] + H+ [cytosol]. uridine transport in via proton symport, reversible (periplasm), encoded by xapB [b2406].
- H2O [cytosol] + ATP [cytosol] + L-Valine [periplasm] => H+ [cytosol] + ADP [cytosol] + Phosphate [cytosol] + L-Valine [cytosol]. L-valine transport via ABC system (periplasm), encoded by livJ [b3460] and livM [b3456] and livH [b3457] and livF [b3454] and livG [b3455].
- L-Valine [periplasm] + H+ [periplasm] <=> H+ [cytosol] + L-Valine [cytosol]. L-valine reversible transport via proton symport (periplasm), encoded by brnQ [b0401] or ygaZ [b2682] and ygaH [b2683].
- H+ [periplasm] + Xanthine [periplasm] => Xanthine [cytosol] + H+ [cytosol]. xanthine transport in via proton symport (periplasm), encoded by xanP [b3654] or xanQ [b2882].
- Xanthine [periplasm] <=> Xanthine [cytosol]. xanthine reversible transport (periplasm), no gene assigned.
- Xanthosine [periplasm] + H+ [periplasm] <=> H+ [cytosol] + Xanthosine [cytosol]. Xanthosine transport via proton symport (periplasm), encoded by xapB [b2406].
- L-Xylulose [periplasm] + H+ [periplasm] => L-Xylulose [cytosol] + H+ [cytosol]. L-xylulose transport in via proton symport (periplasm), encoded by yiaM [b3577] and yiaO [b3579] and yiaN [b3578].
- H2O [cytosol] + ATP [cytosol] + D-Xylose [periplasm] => H+ [cytosol] + ADP [cytosol] + Phosphate [cytosol] + D-Xylose [cytosol]. D-xylose transport via ABC system (periplasm), encoded by xylF [b3566] and xylG [b3567] and xylH [b3568].
- D-Xylose [periplasm] + H+ [periplasm] => H+ [cytosol] + D-Xylose [cytosol]. D-xylose transport in via proton symport (periplasm), encoded by xylE [b4031].
- H2O [cytosol] + L-Arabinose [periplasm] + ATP [cytosol] => H+ [cytosol] + ADP [cytosol] + Phosphate [cytosol] + L-Arabinose [cytosol]. L-arabinose transport via ABC system (periplasm) (EC 3.6.3.17), encoded by araG [b1900] and araF [b1901] and araH [b4460].
- H+ [periplasm] + L-Arabinose [periplasm] <=> L-Arabinose [cytosol] + H+ [cytosol]. L-arabinose transport via proton symport (periplasm), encoded by araE [b2841].
- L-Arabinose [cytosol] + H+ [periplasm] => L-Arabinose [periplasm] + H+ [cytosol]. L-arabinose transport via proton antiport (periplasm), encoded by ydeA [b1528].
- H+ [periplasm] + L-Lysine [periplasm] + 1,5-Diaminopentane [cytosol] => L-Lysine [cytosol] + 1,5-Diaminopentane [periplasm] + H+ [cytosol]. Lysine/Cadaverine antiporter (periplasm), encoded by cadB [b4132].
- L-Lysine [cytosol] + H+ [periplasm] => H+ [cytosol] + L-Lysine [periplasm]. L-lysine transport out via proton antiport (cytoplasm to periplasm), encoded by argO [b2923].
- H2O [cytosol] + ATP [cytosol] + L-Lysine [periplasm] => L-Lysine [cytosol] + H+ [cytosol] + ADP [cytosol] + Phosphate [cytosol]. L-lysine transport via ABC system (periplasm) (EC 3.6.3.21), encoded by hisQ [b2308] and argT [b2310] and hisM [b2307] and hisP [b2306].
- H+ [periplasm] + L-Lysine [periplasm] => L-Lysine [cytosol] + H+ [cytosol]. L-lysine transport in via proton symport (periplasm), encoded by lysP [b2156].
- H+ [periplasm] + Citrate [cytosol] => Citrate [periplasm] + H+ [cytosol]. citrate transport out via proton antiport (periplasm), no gene assigned.
- Succinate [cytosol] + Citrate [periplasm] => Succinate [periplasm] + Citrate [cytosol]. Citrate transport via succinate antiport (periplasm), encoded by citT [b0612].
- Succinate [periplasm] + 2 H+ [periplasm] => Succinate [cytosol] + 2 H+ [cytosol]. succinate transport via proton symport (2 H) (periplasm), encoded by dctA [b3528].
- Succinate [cytosol] + L-Aspartate [periplasm] => L-Aspartate [cytosol] + Succinate [periplasm]. succinate:aspartate antiporter (periplasm), encoded by dcuA [b4138] or dcuB [b4123] or dcuC [b0621]. Closed in the default model.
- Succinate [periplasm] + 3 H+ [periplasm] => Succinate [cytosol] + 3 H+ [cytosol]. Succintate transport via proton symport (3 H) (periplasm), encoded by dcuB [b4123] or dcuA [b4138].
- Succinate [cytosol] + H+ [periplasm] => Succinate [periplasm] + H+ [cytosol]. succinate transport out via proton antiport (periplasm), no gene assigned.
- L-tartrate [periplasm] + Succinate [cytosol] <=> Succinate [periplasm] + L-tartrate [cytosol]. Tartrate/succinate antiporter (periplasm), encoded by ttdT [b3063].
- Fumarate [periplasm] + Succinate [cytosol] => Succinate [periplasm] + Fumarate [cytosol]. succinate:fumarate antiporter (periplasm), encoded by dcuB [b4123] or dcuC [b0621] or dcuA [b4138]. Closed in the default model.
- L-Malate [periplasm] + Succinate [cytosol] => L-Malate [cytosol] + Succinate [periplasm]. succinate:malate antiporter (periplasm), encoded by dcuA [b4138] or dcuB [b4123] or dcuC [b0621]. Closed in the default model.
- L-Malate [cytosol] + H+ [periplasm] => L-Malate [periplasm] + H+ [cytosol]. L-malate transport out via proton antiport (periplasm), no gene assigned.
- L-Malate [periplasm] + 2 H+ [periplasm] => L-Malate [cytosol] + 2 H+ [cytosol]. Malate transport via proton symport (2 H) (periplasm), encoded by dctA [b3528].
- L-Malate [periplasm] + 3 H+ [periplasm] => L-Malate [cytosol] + 3 H+ [cytosol]. Malate transport via proton symport (3 H) (periplasm), encoded by dcuB [b4123] or dcuA [b4138].
- D-tartrate [periplasm] + Succinate [cytosol] => Succinate [periplasm] + D-tartrate [cytosol]. succinate:D-tartrate antiporter (periplasm), encoded by dcuB [b4123]. Closed in the default model.
- H2O [cytosol] + ATP [cytosol] + D-Carnitine [periplasm] => H+ [cytosol] + ADP [cytosol] + Phosphate [cytosol] + D-Carnitine [cytosol]. D-carnitine transport via ABC system (periplasm), encoded by proW [b2678] and proV [b2677] and proX [b2679].
- D-Carnitine [periplasm] + H+ [periplasm] <=> H+ [cytosol] + D-Carnitine [cytosol]. D-carnitine outward transport (H+ antiport), encoded by proP [b4111].
- L-Carnitine [periplasm] + D-Carnitine [cytosol] => L-Carnitine [cytosol] + D-Carnitine [periplasm]. L-carnitine/D-carnitine antiporter (periplasm), encoded by caiT [b0040].
- L-Cysteine [cytosol] + H2O [cytosol] + ATP [cytosol] => L-Cysteine [periplasm] + H+ [cytosol] + ADP [cytosol] + Phosphate [cytosol]. L-cysteine export via ABC system (cytoplasm to periplasm) (EC 3.6.3.21), encoded by cydD [b0887] and cydC [b0886].
- H2O [cytosol] + ATP [cytosol] + L-Cysteine [periplasm] => L-Cysteine [cytosol] + H+ [cytosol] + ADP [cytosol] + Phosphate [cytosol]. L-cysteine uptake via ABC system (periplasm) (EC 3.6.3.21), no gene assigned.
- L-Cysteine [cytosol] => L-Cysteine [periplasm]. L-cysteine export via facilitated transport, encoded by eamB [b2578] or eamA [b1533].
- Formate [periplasm] + H+ [periplasm] => Formate [cytosol] + H+ [cytosol]. formate transport via proton symport (uptake only, periplasm), encoded by focA [b0904] or focB [b2492].
- Formate [cytosol] => Formate [periplasm]. formate transport via diffusion (cytoplasm to periplasm), encoded by focA [b0904] or focB [b2492].
- H2O [cytosol] + ATP [cytosol] + Reduced glutathione [cytosol] => Reduced glutathione [periplasm] + H+ [cytosol] + ADP [cytosol] + Phosphate [cytosol]. glutathione export via ABC system (cytoplasm to periplasm), encoded by cydD [b0887] and cydC [b0886].
- H2O [cytosol] + ATP [cytosol] + Reduced glutathione [periplasm] => H+ [cytosol] + ADP [cytosol] + Phosphate [cytosol] + Reduced glutathione [cytosol]. Reduced glutathione via ABC system (periplasm), encoded by gsiC [b0831] and gsiB [b0830] and gsiA [b0829] and gsiD [b0832].
- H+ [cytosol] + Indole [cytosol] => H+ [periplasm] + Indole [periplasm]. Indole transport via proton symport, irreversible (periplasm), encoded by acrE [b3265] and tolC [b3035] and acrF [b3266].
- Indole [periplasm] + H+ [periplasm] <=> H+ [cytosol] + Indole [cytosol]. Indole transport via proton symport, reversible (periplasm), encoded by mtr [b3161].
- Lactose [cytosol] + H+ [periplasm] => Lactose [periplasm] + H+ [cytosol]. Lactose transport via proton aniport (periplasm), encoded by setB [b2170] or setA [b0070] or ydeA [b1528].
- Lactose [periplasm] + H+ [periplasm] <=> Lactose [cytosol] + H+ [cytosol]. Lactose transport via proton symport (periplasm), encoded by lacY [b0343].
- Melibiose [periplasm] + H+ [periplasm] => Melibiose [cytosol] + H+ [cytosol]. melibiose transport in via symport (periplasm), encoded by melB [b4120].
- Melibiose [cytosol] + H+ [periplasm] => Melibiose [periplasm] + H+ [cytosol]. melibiose transport in via antiport (periplasm), encoded by ydeA [b1528].
- H2O [cytosol] + ATP [cytosol] + Spermidine [periplasm] => Spermidine [cytosol] + H+ [cytosol] + ADP [cytosol] + Phosphate [cytosol]. spermidine transport via ABC system (periplasm) (EC 3.6.3.31), encoded by potC [b1124] and potB [b1125] and potA [b1126] and potD [b1123] or ydcV [b1443] and ydcU [b1442] and ydcS [b1440] and ydcT [b1441].
- Spermidine [cytosol] + H+ [periplasm] => Spermidine [periplasm] + H+ [cytosol]. spermidine transport out via proton antiport (periplasm), encoded by mdtI [b1599] and mdtJ [b1600].
- H2O [cytosol] + ATP [cytosol] + L-Threonine [periplasm] => H+ [cytosol] + ADP [cytosol] + L-Threonine [cytosol] + Phosphate [cytosol]. L-threonine transport via ABC system (periplasm), encoded by livJ [b3460] and livM [b3456] and livH [b3457] and livF [b3454] and livG [b3455].
- L-Threonine [cytosol] + H+ [periplasm] => L-Threonine [periplasm] + H+ [cytosol]. L-threonine efflux transport via proton antiport (periplasm), encoded by rhtA [b0813] or rhtC [b3823].
- L-Threonine [periplasm] + H+ [periplasm] <=> L-Threonine [cytosol] + H+ [cytosol]. L-threonine reversible transport via proton symport (periplasm), encoded by tdcC [b3116].
- Sodium [periplasm] + L-Threonine [periplasm] => L-Threonine [cytosol] + Sodium [cytosol]. L-threonine  via sodium symport (periplasm), encoded by sstT [b3089].